AGORA 1.03 Comamonas testosteroni CNB-2: Glutamate metabolism
Organism: Comamonas testosteroni CNB-2
11 reactions and 14 genes.

1. glutamate racemase, EC 5.1.1.3
   D-Glutamate ⇌ L-glutamate(1-)  (cytosol)
   Genes: 688245.4.peg.1513

2. L-Alanine Transaminase, EC 2.6.1.2
   2-Oxoglutarate + L-alanine ⇌ L-glutamate(1-) + pyruvate  (cytosol)
   Genes: 688245.4.peg.1161

3. Glutamine Synthetase, EC 6.3.1.2
   ATP + L-glutamate(1-) + Ammonium → ADP + L-glutamine + H+ + phosphate  (cytosol)
   Genes: 688245.4.peg.3478

4. glutaminase, EC 1.4.1.13, 1.4.7.1, 3.5.1.2
   L-glutamine + H2O → L-glutamate(1-) + Ammonium  (cytosol)
   Genes: g.2973.peg.299 or g.2973.peg.4336

5. Glutamate Decarboxylase, EC 4.1.1.15
   L-glutamate(1-) + H+ → 4-Aminobutanoate + CO2  (cytosol)
   Genes: g.2973.peg.1758

6. glutamate dehydrogenase (NAD), EC 1.4.1.2, 1.4.1.3, 1.4.1.4
   L-glutamate(1-) + H2O + NAD+ → 2-Oxoglutarate + H+ + NADH + Ammonium  (cytosol)
   Genes: 688245.4.peg.222

7. glutamate dehydrogenase (NADP), EC 1.4.1.13, 1.4.1.3, 1.4.1.4
   L-glutamate(1-) + H2O + NADP+ ⇌ 2-Oxoglutarate + H+ + NADPH + Ammonium  (cytosol)
   Genes: 688245.4.peg.1244 or 688245.4.peg.222

8. L-Glutamate:NADP+ oxidoreductase (transaminating)
   2 L-glutamate(1-) + NADP+ ⇌ 2-Oxoglutarate + L-glutamine + H+ + NADPH  (cytosol)
   Genes: g.2973.peg.4960 and g.2973.peg.4952

9. glutamate synthase (NADPH), EC 1.4.1.13
   2-Oxoglutarate + L-glutamine + H+ + NADPH → 2 L-glutamate(1-) + NADP+  (cytosol)
   Genes: 688245.4.peg.815 or 688245.4.peg.816

10. 1-pyrroline-5-carboxylate dehydrogenase, EC 1.2.1.88, 1.5.1.12
   1-Pyrroline-5-carboxylate + 2 H2O + NAD+ → L-glutamate(1-) + H+ + NADH  (cytosol)
   Genes: g.2973.peg.2144 or g.2973.peg.2482

11. 1-pyrroline-5-carboxylate dehydrogenase, EC 1.2.1.88, 1.5.1.12
   L-Glutamate 5-semialdehyde + H2O + NAD+ → L-glutamate(1-) + 2 H+ + NADH  (cytosol)
   Genes: g.2973.peg.2482 or g.2973.peg.2144

Genes: 688245.4.peg.1161, 688245.4.peg.3478, g.2973.peg.1758, 688245.4.peg.222, 688245.4.peg.1244, g.2973.peg.299, g.2973.peg.4336, g.2973.peg.4960, g.2973.peg.4952, 688245.4.peg.1513, 688245.4.peg.815, 688245.4.peg.816, g.2973.peg.2144, g.2973.peg.2482